lane122s000542_bin.1.s (franciscozorrilla/soil_auxo): Glycine and Serine Metabolism
Organism: an organism or community that the file does not name
10 reactions and 7 genes.
The model file names no subsystems; reactions are grouped by the subsystem or pathway that their identifiers have in BiGG, VMH, KEGG or MetaCyc, so a group may be only a fragment of its pathway.

reaction | equation | compartment | EC | gene rule | PMID
4HTHRA: 4-hydroxy-L-threonine aldolase | 4-Hydroxy-L-threonine <-> Glycolaldehyde + Glycine | cytosol | - | - | -
GLYAT: Glycine C-acetyltransferase | Acetyl-CoA + Glycine <-> L-2-Amino-3-oxobutanoate + CoA | cytosol | 2.3.1.29, 2.3.1.37 | NODE_7_length_231275_cov_158_784103_105 | -
DSERDHr: D-serine dehydrogenase | NADP+ + D-Serine <-> 2-Aminomalonate semialdehyde + H+ + NADPH | cytosol | - | NODE_17_length_41844_cov_169_415783_11 | -
LSERDHr: L-serine dehydrogenase | NADP+ + L-Serine <-> 2-Aminomalonate semialdehyde + H+ + NADPH | cytosol | 1.1.1.276 | NODE_17_length_41844_cov_169_415783_11 | -
GLYCK2: Glycerate kinase | ATP + (R)-Glycerate -> D-Glycerate 2-phosphate + ADP + H+ | cytosol | 2.7.1.165, 2.7.1.31 | NODE_1_length_931149_cov_187_710032_647 | -
PGCD: Phosphoglycerate dehydrogenase | 3-Phospho-D-glycerate + NAD+ -> 3-Phosphohydroxypyruvate + H+ + NADH | cytosol | 1.1.1.95 | NODE_3_length_309738_cov_197_104995_64 | -
PSERT: Phosphoserine transaminase | 3-Phosphohydroxypyruvate + L-Glutamate -> 2-Oxoglutarate + O-Phospho-L-serine | cytosol | 2.6.1.52 | - | -
SARCOX: Sarcosine oxidase | H2O + O2 + Sarcosine -> Formaldehyde + Glycine + Hydrogen peroxide | cytosol | 1.5.3.1 | NODE_1_length_931149_cov_187_710032_598 | -
SERD_L: L-serine deaminase | L-Serine -> Ammonium + Pyruvate | cytosol | 4.3.1.15, 4.3.1.17, 4.3.1.19 | NODE_6_length_236960_cov_146_078786_197 | -
THRD: L-threonine dehydrogenase | NAD+ + L-Threonine -> L-2-Amino-3-oxobutanoate + H+ + NADH | cytosol | 1.1.1.103 | NODE_7_length_231275_cov_158_784103_106 | -